One subsystem of NL_bin_38_pep (JianfengLiu1/Biohydrogen_GEMs_iMeta), a genome-scale metabolic model of an organism or community that the file does not name: 6 reactions and 1 gene.
The model file names no subsystems; reactions are grouped by the subsystem or pathway that their identifiers have in BiGG, VMH, KEGG or MetaCyc, so a group may be only a fragment of its pathway.

1. NADH hydratase
   H2O + Nicotinamide adenine dinucleotide - reduced => (R)-NADHX  (cytosol)
   Genes: none (spontaneous)

2. NADHX epimerase
   Adenosine 5'-(3-{5-[(2S)-5-carbamoyl-2-hydroxy-3,4-dihydropyridin-1-yl]-5-deoxy-?-D-ribofuranosyl} dihydrogen diphosphate) <=> (R)-NADHX  (cytosol)
   Genes: NL_bin_38_GM001703

3. NADHX dehydratase
   ADP + Adenosine 5'-(3-{5-[(2S)-5-carbamoyl-2-hydroxy-3,4-dihydropyridin-1-yl]-5-deoxy-?-D-ribofuranosyl} dihydrogen diphosphate) => AMP + H+ + Nicotinamide adenine dinucleotide - reduced + Phosphate  (cytosol)
   Genes: NL_bin_38_GM001703

4. NADPH hydratase
   H2O + Nicotinamide adenine dinucleotide phosphate - reduced => (R)-NADPHX  (cytosol)
   Genes: none (spontaneous)

5. NADPHX epimerase
   (R)-NADPHX <=> (S)-NADPHX  (cytosol)
   Genes: NL_bin_38_GM001703

6. NADPHX dehydratase
   ADP + (S)-NADPHX => AMP + H+ + Nicotinamide adenine dinucleotide phosphate - reduced + Phosphate  (cytosol)
   Genes: NL_bin_38_GM001703

Subsystem: Metabolite Repair